Methionine and cysteine metabolism in Salmonella enterica subsp enterica serovar Enteritidis str CDC 2010K 1882
Subsystem of AGORA2 Salmonella enterica subsp enterica serovar Enteritidis str CDC 2010K 1882, a genome-scale metabolic model of Salmonella enterica subsp enterica serovar Enteritidis str CDC 2010K 1882, version 2.01. It holds 20 reactions and 22 genes.

reaction | equation | compartment | EC | gene rule | PMID
Methyltransferase | 5 Methyltetrahydropteroyltri L glutamate + S-Adenosyl-L-homocysteine + H+ <-> S-Adenosyl-L-methionine + Tetrahydropteroyltri L glutamate | cytosol | 2.1.1.- | SEEE1882_RS26410 | -
S-adenosylhomocysteine nucleosidase reversible | S-Adenosyl-L-homocysteine + H2O <-> Adenine + S-Ribosyl-L-homocysteine | cytosol | 3.2.2.9 | SEEE1882_RS27505 and SEEE1882_RS27505 | -
S-ribosylhomocysteine cleavage enzyme | S-Ribosyl-L-homocysteine -> 4,5-dihydroxy-2,3-pentanedione + L-homocysteine | cytosol | 4.4.1.21 | SEEE1882_RS40315 | -
Cystathionine Beta-Synthase | L-homocysteine + L-serine -> L-cystathionine + H2O | cytosol | 4.2.1.22 | 882872.3.3668_7.peg or 882872.3.3964_5.peg | -
cystathionine b-lyase | L-cystathionine + H2O -> L-homocysteine + Ammonium + Pyruvate | cytosol | 4.4.1.8 | 882872.3.1282_18.peg | -
Methionine Synthase | 5-Methyltetrahydrofolate + L-homocysteine -> H+ + L-methionine + 5,6,7,8-Tetrahydrofolate | cytosol | 2.1.1.13 | 882872.3.1078.peg | -
Methionine Adenosyltransferase | ATP + H2O + L-methionine -> S-Adenosyl-L-methionine + phosphate + Diphosphate | cytosol | 2.5.1.6 | SEEE1882_RS30350 | -
L-methionine-S-oxide reductase, reversible | L-Methionine Sulfoxide + Reduced thioredoxin <-> H2O + L-methionine + Oxidized thioredoxin | cytosol | 1.8.4.13, 1.8.4.14 | SEEE1882_RS28060 | -
cysteine synthase (Thiosulfate) | O-Acetyl-L-serine + Reduced thioredoxin + thiosulfate(2-) <-> Acetate + L-cysteine + H+ + Sulfite + Oxidized thioredoxin | cytosol | 2.5.1.47 | SEEE1882_RS42660 | -
Cysteine Desulfhydrase | L-cysteine + H2O -> Hydrogen sulfide + Ammonium + Pyruvate | cytosol | 4.4.1.1 | SEEE1882_RS30000 | -
cysteine synthase | O-Acetyl-L-serine + Hydrogen sulfide -> Acetate + L-cysteine + H+ | cytosol | 2.5.1.47 | 882872.3.3668_7.peg or 882872.3.3964_5.peg | -
O-Acetyl-L-homoserine succinate-lyase (adding cysteine) | O-Acetyl-L-homoserine + L-cysteine -> Acetate + L-cystathionine + H+ | cytosol | 2.5.1.48 | 882872.3.378.peg | -
O-succinylhomoserine lyase reversible | L-cysteine + O-Succinyl-L-homoserine <-> L-cystathionine + H+ + Succinate | cytosol | 4.2.99.9 | SEEE1882_RS25765 | -
O-succinylhomoserine lyase (elimination), reversible | H2O + O-Succinyl-L-homoserine <-> 2-Oxobutanoate + H+ + Ammonium + Succinate | cytosol | 4.2.99.9 | SEEE1882_RS25765 | -
5 methyltetrahydropteroyltriglutamate homocysteine S methyltransferase | 5 Methyltetrahydropteroyltri L glutamate + L-homocysteine -> L-methionine + Tetrahydropteroyltri L glutamate | cytosol | 2.1.1.14 | 882872.3.523_18.peg | -
homoserine O-succinyltransferase | L-homoserine + Succinyl-CoA -> CoA + O-Succinyl-L-homoserine | cytosol | 2.3.1.46 | 882872.3.1086.peg | -
RE3009C | Phosphoadenosine phosphosulfate + Reduced thioredoxin -> 2 H+ + adenosine 3,5-bismonophosphate(4-) + Sulfite + Oxidized thioredoxin | cytosol | - | SEEE1882_RS31100 and unknown gene | -
Serine acetyltransferase (EC 2.3.1.30) | Acetyl-CoA + L-serine -> O-Acetyl-L-serine + CoA | cytosol | 2.3.1.30 | 882872.3.1654_1.peg | -
2-keto-4-methylthiobutyrate transamination | 2-keto-4-methylthiobutyrate + L-glutamate -> 2-Oxoglutarate + L-methionine | cytosol | 2.6.1.5, 2.6.1.57 | SEEE1882_RS41910 | -
L-Serine Ammonia-Lyase Ec:4.3.1.17 | L-serine -> Ammonium + Pyruvate | cytosol | 4.3.1.17 | (SEEE1882_RS43950 or SEEE1882_RS29605 or SEEE1882_RS37500 or SEEE1882_RS30950) and (SEEE1882_RS37500 or SEEE1882_RS30950 or SEEE1882_RS43950 or SEEE1882_RS29605) | -